1950477.0 (lanl/friendlyNets): Nicotinate and nicotinamide metabolism
Organism: Bacteroidales bacterium UBA3289
11 reactions and 9 genes.
The model file names no subsystems; reactions are grouped by the subsystem or pathway that their identifiers have in BiGG, VMH, KEGG or MetaCyc, so a group may be only a fragment of its pathway.

reaction | equation | compartment | EC | gene rule | PMID
Nicotinamide ribonucleotide phosphohydrolase | H2O + Nicotinamide ribonucleotide => N-Ribosylnicotinamide + Phosphate | cytosol | 3.1.3.5 | MDA3823972.1 | -
N-Ribosylnicotinamide:orthophosphate ribosyltransferase | Phosphate + N-Ribosylnicotinamide <=> Nicotinamide + H+ + Ribose 1-phosphate | cytosol | 2.4.2.1 | MDA3821671.1 | -
Nicotinate D-ribonucleoside:orthophosphate ribosyltransferase | Phosphate + Nicotinate D-ribonucleoside <=> Niacin + H+ + Ribose 1-phosphate | cytosol | 2.4.2.1 | MDA3821671.1 | -
Nicotinate D-ribonucleotide:diphosphate phosphoribosyltransferase | PRPP + Niacin => PPi + Nicotinate ribonucleotide | cytosol | 2.4.2.11 | - | -
Nicotinate D-ribonucleotide phosphohydrolase | Nicotinate ribonucleotide + H2O => Nicotinate D-ribonucleoside + Phosphate | cytosol | 3.1.3.5 | MDA3823972.1 or MDA3823468.1 | -
Nicotinamide-D-ribonucleotide amidohydrolase | H2O + Nicotinamide ribonucleotide <=> NH3 + Nicotinate ribonucleotide | cytosol | 3.5.1.42 | MDA3821730.1 | -
Nicotinate-nucleotide:pyrophosphate phosphoribosyltransferase (carboxylating) | Quinolinate + H+ + PRPP => CO2 + PPi + Nicotinate ribonucleotide | cytosol | 2.4.2.19 | MDA3821859.1 | -
ATP:NAD+ 2'-phosphotransferase | ATP + NAD => NADP + ADP + H+ | cytosol | 2.7.1.23 | MDA3822963.1 | -
L-aspartate:oxygen oxidoreductase | O2 + L-Aspartate => Iminoaspartate + H2O2 + H+ | cytosol | 1.4.3.16 | MDA3821630.1 | -
deamido-NAD+:ammonia ligase (AMP-forming) | Deamido-NAD + ATP + NH3 => NAD + PPi + AMP + 2 H+ | cytosol | 6.3.1.5, 6.3.5.1 | MDA3822025.1 or MDA3822547.1 | -
ATP:nicotinamide-nucleotide adenylyltransferase | ATP + Nicotinamide ribonucleotide => NAD + PPi | cytosol | 2.7.7.1, 2.7.7.18 | - | -

Genes: MDA3823972.1, MDA3823468.1, MDA3821730.1, MDA3821859.1, MDA3821671.1, MDA3822963.1, MDA3821630.1, MDA3822025.1, MDA3822547.1